EMBL GEMs Paludibacter propionicigenes WB4: Starch metabolism
Organism: Paludibacter propionicigenes WB4
3 reactions and 2 genes.
The model file names no subsystems; reactions are grouped by the subsystem or pathway that their identifiers have in BiGG, VMH, KEGG or MetaCyc, so a group may be only a fragment of its pathway.

reaction | equation | compartment | EC | gene rule | PMID
AMYe: Starch hydrolysis by alpha-1,4-amylase and alpha-1,6 pullulanase | 499 H2O + Starch n=1200 repeat units (300 repeat units amylose, 900 repeat units amylopectin, corresponds to potatoe starch) → 100 D-Glucose + 100 Maltose + 300 Maltotriose | extracellular space | - | WP_013444848.1 and WP_041620214.1 | -
AMYLe: Amylose hydrolysis by alpha-1,4-amylase | 199 H2O + Amylose (n=300 repeat units, alpha-1,4-glc) → 100 D-Glucose + 100 Maltose | extracellular space | - | WP_013444848.1 | -
PULLe: Pullulane hydrolysis by alpha-1,6 pullulanase and ? | 399 H2O + Pullulan (n=1200 repeat units, alpha-1,4 and alph-1,6 bounds) → 400 Maltotriose | extracellular space | - | WP_041620214.1 | -

Genes: WP_013444848.1, WP_041620214.1